Path2Models BMID000000141416: Naphthalene degradation
Organism: Enterococcus faecalis (strain ATCC 700802 / V583)
2 reactions and 2 genes.
The model assigns no subsystems; reactions are grouped by the KEGG pathway of their KEGG reaction, so a group may be only a fragment of its pathway. Arrows are two-way because the pipeline did not curate directions.

1. 1-hydroxymethylnaphthalene:NAD+ oxidoreductase (MNXR16994_i), EC 1.1.1.1
   H(+) + NADH(2-) + 1-naphthaldehyde ⇌ (1-naphthyl)methanol + NAD(+)  (intracellular)
   Genes: EF0900 or EF1826

2. (2-naphthyl)methanol:NAD+ oxidoreductase (MNXR12173_i), EC 1.1.1.1, 1.1.1.90
   H(+) + NADH(2-) + 2-naphthaldehyde ⇌ (2-naphthyl)methanol + NAD(+)  (intracellular)
   Genes: EF0900 or EF1826

Genes: EF0900, EF1826